Pathway: Xylene degradation - Bacillus amyloliquefaciens DSM 7
KEGG pathway bao00622
Organism: Bacillus amyloliquefaciens DSM 7 (Prokaryotes > Bacteria > Bacilli > Bacillus)
Derived from the reference map by orthology, which does not show that the pathway is active here.
Class: Metabolism > Xenobiotics biodegradation and metabolism

Reactions:
4-Methylcatechol => 2-Hydroxy-5-methyl-cis,cis-muconic semialdehyde. 4-Methylcatechol + Oxygen <=> 2-Hydroxy-5-methyl-cis,cis-muconic semialdehyde (R05295, EC 1.13.11.2). Catalysed by catechol 2,3-dioxygenase: catE (BAMF_0794).
2-Hydroxy-5-methyl-cis,cis-muconate <=> 2-Oxo-5-methyl-cis-muconate (R05389, EC 5.3.2.6). Catalysed by 4-oxalocrotonate tautomerase: ywhB (BAMF_3580).
2,3-Dihydroxytoluene => 2-Hydroxy-6-keto-2,4-heptadienoate. 2,3-Dihydroxytoluene + Oxygen <=> 2-Hydroxy-6-keto-2,4-heptadienoate (R04089, EC 1.13.11.2). Catalysed by catechol 2,3-dioxygenase: catE.
